Path2Models BMID000000140460: N-Glycan biosynthesis
Organism: Mycobacterium abscessus (strain ATCC 19977 / DSM 44196)
1 reaction and 1 gene.
The model assigns no subsystems; reactions are grouped by the KEGG pathway of their KEGG reaction, so a group may be only a fragment of its pathway. Arrows are two-way because the pipeline did not curate directions.

1. GDPmannose:dolichyl-phosphate O-beta-D-mannosyltransferase (MNXR59218_i), EC 2.4.1.83
   H(+) + GDP-alpha-D-mannose + Dolichyl phosphate <-> Dolichyl phosphate D-mannose + GDP(2-)  (intracellular)
   Genes: MAB_RS11255
   KEGG R01009